Carbon fixation pathways in prokaryotes in Geobacillus thermoglucosidasius (strain C56-YS93)
Subsystem of Path2Models BMID000000141669, a genome-scale metabolic model of Geobacillus thermoglucosidasius (strain C56-YS93). It holds 33 reactions and 89 genes.
The model assigns no subsystems; reactions are grouped by the KEGG pathway of their KEGG reaction, so a group may be only a fragment of its pathway. Arrows are two-way because the pipeline did not curate directions.

1. Succinate:CoA ligase (ADP-forming) (MNXR4958_i), EC 6.2.1.4, 6.2.1.5
   ADP + phosphate + succinyl-CoA(5-) <-> CoA + succinate(2-) + ATP  (intracellular)
   Genes: Geoth_2713 or Geoth_2714
   KEGG R00405

2. Succinate:(acceptor) oxidoreductase (MNXR55430_i), EC 1.3.5.1, 1.3.99.1
   H(+) + succinate(2-) + FAD <-> H(+) + FADH2 + fumarate(2-)  (intracellular)
   Genes: Geoth_0968 or Geoth_0969 or Geoth_0970
   KEGG R00408

3. (S)-malate hydro-lyase (fumarate-forming) (MNXR2338_i), EC 4.2.1.2
   H2O + fumarate(2-) <-> (S)-malate  (intracellular)
   Genes: Geoth_3444 or MetaCyc_GHH3_3517_MONOMER
   KEGG R01082

4. (S)-malate:NAD+ oxidoreductase (MNXR3464_i), EC 1.1.1.299, 1.1.1.37, 1.1.1.38
   H(+) + NADH(2-) + oxaloacetate <-> NAD(+) + (S)-malate  (intracellular)
   Genes: Geoth_0904 or MetaCyc_GHH3_939_MONOMER
   KEGG R00342

5. succinyl-CoA:malate CoA-transferase (MNXR14596_i), EC 2.8.3.-
   succinyl-CoA(5-) + (S)-malate <-> (S)-malyl-CoA + succinate(2-)  (intracellular)
   Genes: Geoth_2713 or Geoth_2714
   KEGG R00406

6. (S)-3-Hydroxybutanoyl-CoA:NAD+ oxidoreductase (MNXR2899_i), EC 1.1.1.157, 1.1.1.211, 1.1.1.35
   H(+) + NADH(2-) + acetoacetyl-CoA(4-) <-> (S)-3-hydroxybutanoyl-CoA(4-) + NAD(+)  (intracellular)
   Genes: Geoth_0560 or Geoth_1584 or Geoth_2347 or Geoth_2578 or Geoth_3843
   KEGG R01975

7. (S)-3-Hydroxybutanoyl-CoA hydro-lyase (MNXR1863_i), EC 4.2.1.-, 4.2.1.116, 4.2.1.17, 4.2.1.55
   H2O + crotonoyl-CoA(4-) <-> (S)-3-hydroxybutanoyl-CoA(4-)  (intracellular)
   Genes: Geoth_0949 or Geoth_1581 or MetaCyc_GHH3_1627_MONOMER or MetaCyc_GHH3_1628_MONOMER or MetaCyc_GHH3_2336_MONOMER or MetaCyc_GHH3_2858_MONOMER
   KEGG R03026

8. 5-methyltetrahydrofolate:NAD+ oxidoreductase (MNXR3644_i), EC 1.5.1.20
   H(+) + NADH(2-) + (6R)-5,10-methylenetetrahydrofolate <-> 5-methyltetrahydrofolate(2-) + NAD(+)  (intracellular)
   Genes: MetaCyc_GHH3_3153_MONOMER
   KEGG R07168

9. isocitrate hydro-lyase (cis-aconitate-forming) (MNXR30609_i), EC 4.2.1.3
   H2O + cis-aconitate(3-) <-> isocitrate(3-)  (intracellular)
   Genes: Geoth_2552
   KEGG R01900

10. Isocitrate:NADP+ oxidoreductase (decarboxylating) (MNXR31729_i), EC 1.1.1.42
   CO(2) + 2-oxoglutarate + NADPH <-> NADP(+) + isocitrate(3-)  (intracellular)
   Genes: Geoth_0903
   KEGG R00267

11. 3-oxopropanoate:NADP+ oxidoreductase (CoA-malonylating) (MNXR8994_i), EC 1.2.1.-, 1.2.1.18, 1.2.1.75
   H(+) + malonyl-CoA(5-) + NADPH <-> CoA + 3-oxopropanoate + NADP(+)  (intracellular)
   Genes: Geoth_2327 or Geoth_2506
   KEGG R00740

12. 5,10-methylenetetrahydrofolate:NADP+ oxidoreductase (MNXR3642_i), EC 1.5.1.5
   (6R)-5,10-methylenetetrahydrofolate + NADP(+) <-> (6R)-5,10-methenyltetrahydrofolate + NADPH  (intracellular)
   Genes: Geoth_1283 or MetaCyc_GHH3_1320_MONOMER
   KEGG R01220

13. 5,10-Methenyltetrahydrofolate 5-hydrolase (decyclizing) (MNXR3641_i), EC 3.5.4.9, 6.3.4.3
   H2O + (6R)-5,10-methenyltetrahydrofolate <-> H(+) + 10-formyltetrahydrofolate(2-)  (intracellular)
   Genes: Geoth_1283 or MetaCyc_GHH3_1320_MONOMER or MetaCyc_GHH3_2202_MONOMER
   KEGG R01655

14. Formate:tetrahydrofolate ligase (ADP-forming) (MNXR2319_i), EC 3.5.4.9, 6.3.4.3
   ATP + formate + (6S)-5,6,7,8-tetrahydrofolate <-> 10-formyltetrahydrofolate(2-) + ADP + phosphate  (intracellular)
   Genes: Geoth_2154 or Geoth_3642 or Geoth_3643 or MetaCyc_GHH3_2202_MONOMER
   KEGG R00943

15. formate:NADP+ oxidoreductase (MNXR6148_i), EC 1.2.1.2, 1.2.1.43
   formate + NADP(+) <-> CO(2) + NADPH  (intracellular)
   Genes: Geoth_3370 or MetaCyc_GHH3_3444_MONOMER
   KEGG R00134

16. 2-oxoglutarate:ferredoxin oxidoreductase (decarboxylating) (MNXR3972_i), EC 1.2.7.3
   2 H(+) + CO(2) + 2 reduced ferredoxin + succinyl-CoA(5-) <-> CoA + 2 oxidized ferredoxin + 2-oxoglutarate  (intracellular)
   Genes: Geoth_2618 or Geoth_2619 or Geoth_1307 or Geoth_1598 or Geoth_2860 or Geoth_2896 or Geoth_2897
   KEGG R01197

17. pyruvate:ferredoxin 2-oxidoreductase (CoA-acetylating) (MNXR56605_i), EC 1.2.7.-, 1.2.7.1
   H(+) + CO(2) + reduced ferredoxin + acetyl-CoA(4-) <-> CoA + oxidized ferredoxin + pyruvate  (intracellular)
   Genes: Geoth_0237 or Geoth_0238 or Geoth_0239 or Geoth_1307 or Geoth_1595 or Geoth_1596 or Geoth_1597 or Geoth_1598 or Geoth_2366 or Geoth_2367 or Geoth_2368 or Geoth_2478 or Geoth_2479 or Geoth_2480 or Geoth_2860 or Geoth_2861 or Geoth_2862 or Geoth_2863 or Geoth_3895
   KEGG R01196

18. Pyruvate:carbon-dioxide ligase (ADP-forming) (MNXR4112_i), EC 6.4.1.1
   pyruvate + ATP + bicarbonate <-> H(+) + oxaloacetate + ADP + phosphate  (intracellular)
   Genes: Geoth_2837 or MetaCyc_GHH3_2885_MONOMER
   KEGG R00344

19. acetyl-CoA:oxaloacetate C-acetyltransferase [(pro-S)-carboxymethyl-forming, ADP-phosphorylating] (MNXR389_i), EC 2.3.3.8, 4.1.3.6
   CoA + citrate + ATP <-> acetyl-CoA(4-) + oxaloacetate + ADP + phosphate  (intracellular)
   Genes: Geoth_0902
   KEGG R00352

20. Acetate:CoA ligase (AMP-forming) (MNXR453_i), EC 6.2.1.1
   diphosphate(3-) + AMP + acetyl-CoA(4-) <-> CoA + acetate + ATP  (intracellular)
   Genes: Geoth_0855 or Geoth_0866 or Geoth_0879 or Geoth_2349 or MetaCyc_GHH3_890_MONOMER or MetaCyc_GHH3_914_MONOMER or MetaCyc_GHH3_2397_MONOMER
   KEGG R00235

21. ATP:acetate phosphotransferase (MNXR390_i), EC 2.7.2.1, 2.7.2.15
   acetyl phosphate(2-) + ADP <-> acetate + ATP  (intracellular)
   Genes: Geoth_0875 or MetaCyc_GHH3_910_MONOMER
   KEGG R00315

22. Acetyl-CoA:acetyl-CoA C-acetyltransferase (MNXR341_i), EC 2.3.1.16, 2.3.1.9
   CoA + acetoacetyl-CoA(4-) <-> 2 acetyl-CoA(4-)  (intracellular)
   Genes: Geoth_2345 or Geoth_3844
   KEGG R00238

23. acetyl-CoA:phosphate acetyltransferase (MNXR4502_i), EC 2.3.1.8
   CoA + acetyl phosphate(2-) <-> acetyl-CoA(4-) + phosphate  (intracellular)
   Genes: Geoth_1934 or Geoth_3862 or MetaCyc_GHH3_3955_MONOMER
   KEGG R00230

24. Acetyl-CoA:carbon-dioxide ligase (ADP-forming) (MNXR358_i), EC 6.4.1.2
   H(+) + malonyl-CoA(5-) + ADP + phosphate <-> acetyl-CoA(4-) + ATP + bicarbonate  (intracellular)
   Genes: Geoth_0895 or Geoth_0896 or Geoth_1278 or Geoth_1279 or Geoth_1782 or Geoth_1783
   KEGG R00742

25. Propanoyl-CoA:carbon-dioxide ligase (ADP-forming) (MNXR4384_i), EC 6.4.1.3
   H(+) + (S)-methylmalonyl-CoA(5-) + ADP + phosphate <-> ATP + bicarbonate + propionyl-CoA(4-)  (intracellular)
   Genes: Geoth_1329
   KEGG R01859

26. phosphate:oxaloacetate carboxy-lyase (adding phosphate;phosphoenolpyruvate-forming) (MNXR4381_i), EC 4.1.1.31
   H(+) + oxaloacetate + phosphate <-> CO(2) + H2O + phosphoenolpyruvate  (intracellular)
   Genes: Geoth_0811
   KEGG R00345

27. ATP:pyruvate,water phosphotransferase (MNXR4414_i), EC 2.7.9.2
   H2O + pyruvate + ATP <-> 2 H(+) + AMP + phosphoenolpyruvate + phosphate  (intracellular)
   Genes: Geoth_0898 or MetaCyc_GHH3_933_MONOMER
   KEGG R00199

28. citrate hydro-lyase (cis-aconitate-forming) (MNXR443_i), EC 4.2.1.3, 4.2.1.4
   H2O + cis-aconitate(3-) <-> citrate  (intracellular)
   Genes: Geoth_2552 or MetaCyc_GHH3_2600_MONOMER
   KEGG R01325

29. (R)-Methylmalonyl-CoA CoA-carbonylmutase (MNXR3604_i), EC 5.4.99.2
   succinyl-CoA(5-) <-> (R)-methylmalonyl-CoA(5-)  (intracellular)
   Genes: Geoth_1318 or Geoth_1319 or Geoth_3839
   KEGG R00833

30. Methylmalonyl-CoA epimerase (MNXR3601_i), EC 5.1.99.1
   (R)-methylmalonyl-CoA(5-) <-> (S)-methylmalonyl-CoA(5-)  (intracellular)
   Genes: Geoth_1328
   KEGG R02765

31. 3-Hydroxypropionyl-CoA hydro-lyase (MNXR4458_i), EC 4.2.1.116, 4.2.1.17
   H2O + acryloyl-CoA(4-) <-> 3-hydroxypropanoyl-CoA(4-)  (intracellular)
   Genes: Geoth_1581
   KEGG R03045

32. Vinylacetyl-CoA delta3-delta2-isomerase (MNXR6253_i), EC 5.3.3.3
   crotonoyl-CoA(4-) <-> vinylacetyl-CoA(4-)  (intracellular)
   Genes: MetaCyc_GHH3_547_MONOMER
   KEGG R03031

33. 4-hydroxybutanoyl-CoA hydro-lyase (MNXR9004_i), EC 4.2.1.120
   H2O + vinylacetyl-CoA(4-) <-> 4-hydroxybutyryl-CoA(4-)  (intracellular)
   Genes: MetaCyc_GHH3_547_MONOMER
   KEGG R05337

Genes: Geoth_0855, Geoth_0866, Geoth_0879, Geoth_2349, MetaCyc_GHH3_890_MONOMER, MetaCyc_GHH3_914_MONOMER, MetaCyc_GHH3_2397_MONOMER, Geoth_2618, Geoth_2619, Geoth_1307, Geoth_1598, Geoth_2860, Geoth_2896, Geoth_2897, Geoth_2713, Geoth_2714, Geoth_3444, MetaCyc_GHH3_3517_MONOMER, Geoth_2552, MetaCyc_GHH3_2600_MONOMER, Geoth_0904, MetaCyc_GHH3_939_MONOMER, Geoth_2837, MetaCyc_GHH3_2885_MONOMER, Geoth_0560, Geoth_1584, Geoth_2347, Geoth_2578, Geoth_3843, Geoth_0949, Geoth_1581, MetaCyc_GHH3_1627_MONOMER, MetaCyc_GHH3_1628_MONOMER, MetaCyc_GHH3_2336_MONOMER, MetaCyc_GHH3_2858_MONOMER, Geoth_2345, Geoth_3844, Geoth_1318, Geoth_1319, Geoth_3839, Geoth_1328, Geoth_1329, Geoth_1934, Geoth_3862, MetaCyc_GHH3_3955_MONOMER, Geoth_0875, MetaCyc_GHH3_910_MONOMER, Geoth_0903, Geoth_0895, Geoth_0896, Geoth_1278, Geoth_1279, Geoth_1782, Geoth_1783, Geoth_2327, Geoth_2506, Geoth_0968, Geoth_0969, Geoth_0970, Geoth_1283, MetaCyc_GHH3_1320_MONOMER, MetaCyc_GHH3_2202_MONOMER, Geoth_2154, Geoth_3642, Geoth_3643, Geoth_0237, Geoth_0238, Geoth_0239, Geoth_1595, Geoth_1596, Geoth_1597, Geoth_2366, Geoth_2367, Geoth_2368, Geoth_2478, Geoth_2479, Geoth_2480, Geoth_2861, Geoth_2862, Geoth_2863, Geoth_3895, Geoth_0902, Geoth_0811, Geoth_0898, MetaCyc_GHH3_933_MONOMER, Geoth_3370, MetaCyc_GHH3_3444_MONOMER, MetaCyc_GHH3_547_MONOMER, MetaCyc_GHH3_3153_MONOMER